Biosynthesis of secondary metabolites - Opitutaceae bacterium TAV5 (part 1 of 2)
KEGG pathway obt01110
Organism: Opitutaceae bacterium TAV5 (Prokaryotes > Bacteria > Verrucomicrobiota > unclassified Opitutaceae)
Derived from the reference map by orthology, which does not show that the pathway is active here.
Class: Pathway map

Heme biosynthesis, plants and bacteria, glutamate => heme (module M00121, complete in this genome)
Step 1: L-Glutamate <=> L-Glutamyl-tRNA(Glu). tRNA(Glu) + L-Glutamate + ATP <=> L-Glutamyl-tRNA(Glu) + Diphosphate + AMP (R05578, EC 6.1.1.17). Catalysed by glutamyl-tRNA synthetase: OPIT5_21020, OPIT5_22905.
Step 2: L-Glutamyl-tRNA(Glu) <=> (S)-4-Amino-5-oxopentanoate. L-Glutamyl-tRNA(Glu) + NADPH + H+ <=> (S)-4-Amino-5-oxopentanoate + tRNA(Glu) + NADP+ (R04109, EC 1.2.1.70). Catalysed by glutamyl-tRNA reductase: OPIT5_28840.
Step 3: (S)-4-Amino-5-oxopentanoate <=> 5-Aminolevulinate. 5-Aminolevulinate <=> (S)-4-Amino-5-oxopentanoate (R02272, EC 5.4.3.8). Catalysed by glutamate-1-semialdehyde 2,1-aminomutase: OPIT5_04565, OPIT5_23840, OPIT5_30780.
Step 4: 5-Aminolevulinate <=> Porphobilinogen. 2 5-Aminolevulinate <=> Porphobilinogen + 2 H2O (R00036, EC 4.2.1.24). Catalysed by porphobilinogen synthase: OPIT5_22000.
Step 5: Porphobilinogen <=> Hydroxymethylbilane. 4 Porphobilinogen + H2O <=> Hydroxymethylbilane + 4 Ammonia (R00084, EC 2.5.1.61). Catalysed by hydroxymethylbilane synthase: OPIT5_30865.
Step 6: Hydroxymethylbilane <=> Uroporphyrinogen III. Hydroxymethylbilane <=> Uroporphyrinogen III + H2O (R03165, EC 4.2.1.75). Catalysed by uroporphyrinogen III methyltransferase / synthase: OPIT5_02110.
Step 7: Uroporphyrinogen III <=> Coproporphyrinogen III. Uroporphyrinogen III <=> Coproporphyrinogen III + 4 CO2 (R03197, EC 4.1.1.37). Catalysed by uroporphyrinogen decarboxylase: hemE (OPIT5_16990).
Step 8: Coproporphyrinogen III <=> Protoporphyrinogen IX. Coproporphyrinogen III + Oxygen <=> Protoporphyrinogen IX + 2 CO2 + 2 H2O (R03220, EC 1.3.3.3). Catalysed by coproporphyrinogen III oxidase: OPIT5_26315. Alternatively: Coproporphyrinogen III + 2 S-Adenosyl-L-methionine <=> Protoporphyrinogen IX + 2 CO2 + 2 L-Methionine + 2 5'-Deoxyadenosine (R06895, EC 1.3.98.3). Catalysed by oxygen-independent coproporphyrinogen III oxidase: OPIT5_25260.
Step 9: Protoporphyrinogen IX <=> Protoporphyrin. Protoporphyrinogen IX + 3 Oxygen <=> Protoporphyrin + 3 Hydrogen peroxide (R03222, EC 1.3.3.4). Catalysed by protoporphyrinogen/coproporphyrinogen III oxidase: OPIT5_16995.
Step 10: Protoporphyrin <=> Heme. Protoporphyrin + Fe2+ <=> Heme + 2 H+ (R00310, EC 4.98.1.1). Catalysed by protoporphyrin/coproporphyrin ferrochelatase: OPIT5_03165.

Valine/isoleucine biosynthesis, pyruvate => valine / 2-oxobutanoate => isoleucine (module M00019, complete in this genome)
Step 1: Pyruvate <=> (S)-2-Acetolactate. (S)-2-Acetolactate + CO2 <=> 2 Pyruvate (R00226, EC 2.2.1.6). Catalysed by acetolactate synthase I/II/III large subunit: OPIT5_04555, OPIT5_12220, OPIT5_24135; acetolactate synthase I/III small subunit: OPIT5_12215, OPIT5_30880.
Step 2: (S)-2-Acetolactate <=> 3-Hydroxy-3-methyl-2-oxobutanoic acid (R05071, EC 1.1.1.86). Catalysed by ketol-acid reductoisomerase: OPIT5_30870.
Step 3: 3-Hydroxy-3-methyl-2-oxobutanoic acid <=> (R)-2,3-Dihydroxy-3-methylbutanoate. (R)-2,3-Dihydroxy-3-methylbutanoate + NADP+ <=> 3-Hydroxy-3-methyl-2-oxobutanoic acid + NADPH + H+ (R04440, EC 1.1.1.86). Catalysed by ketol-acid reductoisomerase: OPIT5_30870.
  Alternative to steps 2-3: (S)-2-Acetolactate => (R)-2,3-Dihydroxy-3-methylbutanoate. (R)-2,3-Dihydroxy-3-methylbutanoate + NADP+ <=> (S)-2-Acetolactate + NADPH + H+ (R04439, EC 1.1.1.86). Catalysed by ketol-acid reductoisomerase: OPIT5_30870.
Step 4: (R)-2,3-Dihydroxy-3-methylbutanoate <=> 3-Methyl-2-oxobutanoic acid. (R)-2,3-Dihydroxy-3-methylbutanoate <=> 3-Methyl-2-oxobutanoic acid + H2O (R04441, EC 4.2.1.9). Catalysed by dihydroxy-acid dehydratase: OPIT5_03680, OPIT5_09230.
Step 5: 3-Methyl-2-oxobutanoic acid <=> L-Valine. L-Valine + 2-Oxoglutarate <=> 3-Methyl-2-oxobutanoic acid + L-Glutamate (R01214, EC 2.6.1.42). Catalysed by branched-chain amino acid aminotransferase: OPIT5_15855, OPIT5_24180.
Step 6: New starting compound: 2-Oxobutanoate <=> (S)-2-Aceto-2-hydroxybutanoate. Pyruvate + 2-Oxobutanoate <=> (S)-2-Aceto-2-hydroxybutanoate + CO2 (R08648, EC 2.2.1.6). Catalysed by acetolactate synthase I/II/III large subunit: OPIT5_04555, OPIT5_12220, OPIT5_24135; acetolactate synthase I/III small subunit: OPIT5_12215, OPIT5_30880.
Step 7: (S)-2-Aceto-2-hydroxybutanoate <=> (R)-3-Hydroxy-3-methyl-2-oxopentanoate (R05069, EC 1.1.1.86). Catalysed by ketol-acid reductoisomerase: OPIT5_30870.
Step 8: (R)-3-Hydroxy-3-methyl-2-oxopentanoate <=> (R)-2,3-Dihydroxy-3-methylpentanoate. (R)-2,3-Dihydroxy-3-methylpentanoate + NADP+ <=> (R)-3-Hydroxy-3-methyl-2-oxopentanoate + NADPH + H+ (R05068, EC 1.1.1.86). Catalysed by ketol-acid reductoisomerase: OPIT5_30870.
Step 9: (R)-2,3-Dihydroxy-3-methylpentanoate <=> (S)-3-Methyl-2-oxopentanoic acid. (R)-2,3-Dihydroxy-3-methylpentanoate <=> (S)-3-Methyl-2-oxopentanoic acid + H2O (R05070, EC 4.2.1.9). Catalysed by dihydroxy-acid dehydratase: OPIT5_03680, OPIT5_09230.
Step 10: (S)-3-Methyl-2-oxopentanoic acid <=> L-Isoleucine. L-Isoleucine + 2-Oxoglutarate <=> (S)-3-Methyl-2-oxopentanoic acid + L-Glutamate (R02199, EC 2.6.1.42). Catalysed by branched-chain amino acid aminotransferase: OPIT5_15855, OPIT5_24180.

Lysine biosynthesis, DAP aminotransferase pathway, aspartate => lysine (module M00527, complete in this genome)
Step 1: L-Aspartate <=> 4-Phospho-L-aspartate. ATP + L-Aspartate <=> ADP + 4-Phospho-L-aspartate (R00480, EC 2.7.2.4). Catalysed by aspartate kinase: OPIT5_19755.
Step 2: 4-Phospho-L-aspartate <=> L-Aspartate 4-semialdehyde. L-Aspartate 4-semialdehyde + Orthophosphate + NADP+ <=> 4-Phospho-L-aspartate + NADPH + H+ (R02291, EC 1.2.1.11). Catalysed by aspartate-semialdehyde dehydrogenase: OPIT5_02090.
Step 3: L-Aspartate 4-semialdehyde <=> (2S,4S)-4-Hydroxy-2,3,4,5-tetrahydrodipicolinate. L-Aspartate 4-semialdehyde + Pyruvate <=> (2S,4S)-4-Hydroxy-2,3,4,5-tetrahydrodipicolinate + H2O (R10147, EC 4.3.3.7). Catalysed by 4-hydroxy-tetrahydrodipicolinate synthase: OPIT5_02855, OPIT5_23775, OPIT5_26010.
Step 4: (2S,4S)-4-Hydroxy-2,3,4,5-tetrahydrodipicolinate <=> 2,3,4,5-Tetrahydrodipicolinate. 2,3,4,5-Tetrahydrodipicolinate + NAD+ + H2O <=> (2S,4S)-4-Hydroxy-2,3,4,5-tetrahydrodipicolinate + NADH + H+ (R04198, EC 1.17.1.8). Catalysed by 4-hydroxy-tetrahydrodipicolinate reductase: OPIT5_02860. Alternatively: 2,3,4,5-Tetrahydrodipicolinate + NADP+ + H2O <=> (2S,4S)-4-Hydroxy-2,3,4,5-tetrahydrodipicolinate + NADPH + H+ (R04199, EC 1.17.1.8). Catalysed by 4-hydroxy-tetrahydrodipicolinate reductase: OPIT5_02860.
Step 5: 2,3,4,5-Tetrahydrodipicolinate <=> LL-2,6-Diaminoheptanedioate. LL-2,6-Diaminoheptanedioate + 2-Oxoglutarate <=> 2,3,4,5-Tetrahydrodipicolinate + L-Glutamate + H2O (R07613, EC 2.6.1.83). Catalysed by LL-diaminopimelate aminotransferase: OPIT5_13320.
Step 6: LL-2,6-Diaminoheptanedioate <=> meso-2,6-Diaminoheptanedioate (R02735, EC 5.1.1.7). Catalysed by diaminopimelate epimerase: OPIT5_04180.
Step 7: meso-2,6-Diaminoheptanedioate <=> L-Lysine. meso-2,6-Diaminoheptanedioate <=> L-Lysine + CO2 (R00451, EC 4.1.1.20). Catalysed by diaminopimelate decarboxylase: OPIT5_20565.

Tryptophan biosynthesis, chorismate => tryptophan (module M00023, complete in this genome)
Step 1: Chorismate <=> Anthranilate. Chorismate + Ammonia <=> Anthranilate + Pyruvate + H2O (R00985, EC 4.1.3.27). Catalysed by anthranilate synthase component I: OPIT5_20520; anthranilate synthase component II: OPIT5_16320. Alternatively: Chorismate + L-Glutamine <=> Anthranilate + Pyruvate + L-Glutamate (R00986, EC 4.1.3.27). Catalysed by anthranilate synthase component I: OPIT5_20520; anthranilate synthase component II: OPIT5_16320.
Step 2: Anthranilate <=> N-(5-Phospho-D-ribosyl)anthranilate. N-(5-Phospho-D-ribosyl)anthranilate + Diphosphate <=> Anthranilate + 5-Phospho-alpha-D-ribose 1-diphosphate (R01073, EC 2.4.2.18). Catalysed by anthranilate phosphoribosyltransferase: OPIT5_28340.
Step 3: N-(5-Phospho-D-ribosyl)anthranilate <=> 1-(2-Carboxyphenylamino)-1-deoxy-D-ribulose 5-phosphate (R03509, EC 5.3.1.24). Catalysed by phosphoribosylanthranilate isomerase: OPIT5_04495.
Step 4: 1-(2-Carboxyphenylamino)-1-deoxy-D-ribulose 5-phosphate <=> Indoleglycerol phosphate. 1-(2-Carboxyphenylamino)-1-deoxy-D-ribulose 5-phosphate <=> Indoleglycerol phosphate + CO2 + H2O (R03508, EC 4.1.1.48). Catalysed by indole-3-glycerol phosphate synthase: OPIT5_16470.
Step 5: Indoleglycerol phosphate <=> L-Tryptophan. L-Serine + Indoleglycerol phosphate <=> L-Tryptophan + D-Glyceraldehyde 3-phosphate + H2O (R02722, EC 4.2.1.20). Catalysed by tryptophan synthase alpha chain: trpA (OPIT5_27520); tryptophan synthase beta chain: OPIT5_09760, OPIT5_27510.

Threonine biosynthesis, aspartate => homoserine => threonine (module M00018, complete in this genome)
Step 1: L-Aspartate <=> 4-Phospho-L-aspartate. Reaction R00480 (OPIT5_19755), as in step 1 of module M00527.
Step 2: 4-Phospho-L-aspartate <=> L-Aspartate 4-semialdehyde. Reaction R02291 (OPIT5_02090), as in step 2 of module M00527.
Step 3: L-Aspartate 4-semialdehyde <=> L-Homoserine. L-Homoserine + NAD+ <=> L-Aspartate 4-semialdehyde + NADH + H+ (R01773, EC 1.1.1.3). Catalysed by homoserine dehydrogenase: OPIT5_19750. Alternatively: L-Homoserine + NADP+ <=> L-Aspartate 4-semialdehyde + NADPH + H+ (R01775, EC 1.1.1.3). Catalysed by homoserine dehydrogenase: OPIT5_19750.
Step 4: L-Homoserine <=> O-Phospho-L-homoserine. ATP + L-Homoserine <=> ADP + O-Phospho-L-homoserine (R01771, EC 2.7.1.39). Catalysed by phosphoserine / homoserine phosphotransferase: thrH (OPIT5_10585).
Step 5: O-Phospho-L-homoserine <=> L-Threonine. O-Phospho-L-homoserine + H2O <=> L-Threonine + Orthophosphate (R01466, EC 4.2.3.1). Catalysed by threonine synthase: OPIT5_19765.

Pantothenate biosynthesis, valine/L-aspartate => pantothenate (module M00119, complete in this genome)
Step 1: L-Valine <=> 3-Methyl-2-oxobutanoic acid. Reaction R01214 (OPIT5_15855, OPIT5_24180), as in step 5 of module M00019.
Step 2: 3-Methyl-2-oxobutanoic acid <=> 2-Dehydropantoate. 5,10-Methylenetetrahydrofolate + 3-Methyl-2-oxobutanoic acid + H2O <=> Tetrahydrofolate + 2-Dehydropantoate (R01226, EC 2.1.2.11). Catalysed by 3-methyl-2-oxobutanoate hydroxymethyltransferase: OPIT5_05385.
Step 3: 2-Dehydropantoate <=> (R)-Pantoate. (R)-Pantoate + NADP+ <=> 2-Dehydropantoate + NADPH + H+ (R02472, EC 1.1.1.169). Catalysed by 2-dehydropantoate 2-reductase: OPIT5_00650.
Step 4: New starting compound: L-Aspartate <=> beta-Alanine. L-Aspartate <=> beta-Alanine + CO2 (R00489, EC 4.1.1.11). Catalysed by aspartate 1-decarboxylase: OPIT5_30570.
Step 5: (R)-Pantoate + beta-Alanine <=> Pantothenate. ATP + (R)-Pantoate + beta-Alanine <=> AMP + Diphosphate + Pantothenate (R02473, EC 6.3.2.1). Catalysed by pantoate--beta-alanine ligase: OPIT5_09250.

Leucine biosynthesis, 2-oxoisovalerate => 2-oxoisocaproate (module M00432, complete in this genome)
Step 1: 3-Methyl-2-oxobutanoic acid + Acetyl-CoA <=> alpha-Isopropylmalate. alpha-Isopropylmalate + CoA <=> Acetyl-CoA + 3-Methyl-2-oxobutanoic acid + H2O (R01213, EC 2.3.3.13). Catalysed by 2-isopropylmalate synthase: OPIT5_16185, OPIT5_28700.
Step 2: alpha-Isopropylmalate <=> (2R,3S)-3-Isopropylmalate. alpha-Isopropylmalate <=> 2-Isopropylmaleate + H2O (R03968, EC 4.2.1.33). Catalysed by 3-isopropylmalate/(R)-2-methylmalate dehydratase large subunit: OPIT5_19690; 3-isopropylmalate/(R)-2-methylmalate dehydratase small subunit: OPIT5_19695. Then: (2R,3S)-3-Isopropylmalate <=> 2-Isopropylmaleate + H2O (R04001, EC 4.2.1.33). Catalysed by 3-isopropylmalate/(R)-2-methylmalate dehydratase large subunit: OPIT5_19690; 3-isopropylmalate/(R)-2-methylmalate dehydratase small subunit: OPIT5_19695.
Step 3: (2R,3S)-3-Isopropylmalate => 4-Methyl-2-oxopentanoate. (2R,3S)-3-Isopropylmalate + NAD+ <=> (2S)-2-Isopropyl-3-oxosuccinate + NADH + H+ (R04426, EC 1.1.1.85). Catalysed by 3-isopropylmalate dehydrogenase: OPIT5_21475. Then: 4-Methyl-2-oxopentanoate + CO2 <=> (2S)-2-Isopropyl-3-oxosuccinate (R01652). Non-enzymatic.

Cysteine biosynthesis, serine => cysteine (module M00021, complete in this genome)
Step 1: L-Serine <=> O-Acetyl-L-serine. L-Serine + Acetyl-CoA <=> O-Acetyl-L-serine + CoA (R00586, EC 2.3.1.30). Catalysed by serine O-acetyltransferase: OPIT5_07320.
Step 2: O-Acetyl-L-serine + Hydrogen sulfide <=> L-Cysteine. O-Acetyl-L-serine + Hydrogen sulfide <=> L-Cysteine + Acetate (R00897, EC 2.5.1.47). Catalysed by cysteine synthase: OPIT5_18995, OPIT5_21120, OPIT5_21215, OPIT5_24320, OPIT5_26455.

Histidine biosynthesis, PRPP => histidine (module M00026, partly present)
Step 1: 5-Phospho-alpha-D-ribose 1-diphosphate <=> 1-(5-Phospho-D-ribosyl)-ATP. 1-(5-Phospho-D-ribosyl)-ATP + Diphosphate <=> ATP + 5-Phospho-alpha-D-ribose 1-diphosphate (R01071, EC 2.4.2.17). Catalysed by ATP phosphoribosyltransferase: OPIT5_25180.
Step 2: 1-(5-Phospho-D-ribosyl)-ATP <=> Phosphoribosyl-AMP. Reaction R04035. No gene is listed for this step.
Step 3: Phosphoribosyl-AMP <=> 5-(5-Phospho-D-ribosylaminoformimino)-1-(5-phosphoribosyl)-imidazole-4-carboxamide. Phosphoribosyl-AMP + H2O <=> 5-(5-Phospho-D-ribosylaminoformimino)-1-(5-phosphoribosyl)-imidazole-4-carboxamide (R04037, EC 3.5.4.19). Catalysed by phosphoribosyl-AMP cyclohydrolase: OPIT5_09810.
Step 4: 5-(5-Phospho-D-ribosylaminoformimino)-1-(5-phosphoribosyl)-imidazole-4-carboxamide <=> N-(5'-Phospho-D-1'-ribulosylformimino)-5-amino-1-(5''-phospho-D-ribosyl)-4-imidazolecarboxamide (R04640, EC 5.3.1.16). Catalysed by phosphoribosylformimino-5-aminoimidazole carboxamide ribotide isomerase: OPIT5_25550.
Step 5: N-(5'-Phospho-D-1'-ribulosylformimino)-5-amino-1-(5''-phospho-D-ribosyl)-4-imidazolecarboxamide <=> D-erythro-1-(Imidazol-4-yl)glycerol 3-phosphate. N-(5'-Phospho-D-1'-ribulosylformimino)-5-amino-1-(5''-phospho-D-ribosyl)-4-imidazolecarboxamide + L-Glutamine <=> D-erythro-1-(Imidazol-4-yl)glycerol 3-phosphate + 1-(5'-Phosphoribosyl)-5-amino-4-imidazolecarboxamide + L-Glutamate (R04558, EC 4.3.2.10). Catalysed by imidazole glycerol-phosphate synthase subunit HisF: OPIT5_24350; imidazole glycerol-phosphate synthase subunit HisH: OPIT5_20410.
Step 6: D-erythro-1-(Imidazol-4-yl)glycerol 3-phosphate <=> 3-(Imidazol-4-yl)-2-oxopropyl phosphate. D-erythro-1-(Imidazol-4-yl)glycerol 3-phosphate <=> 3-(Imidazol-4-yl)-2-oxopropyl phosphate + H2O (R03457, EC 4.2.1.19). Catalysed by imidazoleglycerol-phosphate dehydratase: OPIT5_19830.
Step 7: 3-(Imidazol-4-yl)-2-oxopropyl phosphate <=> L-Histidinol phosphate. L-Histidinol phosphate + 2-Oxoglutarate <=> 3-(Imidazol-4-yl)-2-oxopropyl phosphate + L-Glutamate (R03243, EC 2.6.1.9). Catalysed by histidinol-phosphate aminotransferase: OPIT5_19825, OPIT5_28685.
Step 8: L-Histidinol phosphate <=> L-Histidinol. L-Histidinol phosphate + H2O <=> L-Histidinol + Orthophosphate (R03013, EC 3.1.3.15). Catalysed by histidinol-phosphatase (PHP family): OPIT5_16460; histidinol-phosphatase: OPIT5_18115.
Step 9: L-Histidinol <=> L-Histidinal. L-Histidinol + NAD+ <=> L-Histidinal + NADH + H+ (R03012, EC 1.1.1.23). Catalysed by histidinol dehydrogenase: OPIT5_19820.
Step 10: L-Histidinal <=> L-Histidine. L-Histidinal + H2O + NAD+ <=> L-Histidine + NADH + H+ (R01163, EC 1.1.1.23). Catalysed by histidinol dehydrogenase: OPIT5_19820.

Riboflavin biosynthesis, plants and bacteria, GTP => riboflavin/FMN/FAD (module M00125, partly present)
Step 1: GTP <=> 2,5-Diamino-6-(5-phospho-D-ribosylamino)pyrimidin-4(3H)-one. GTP + 4 H2O <=> Formate + 2,5-Diamino-6-(5-phospho-D-ribosylamino)pyrimidin-4(3H)-one + 2 Orthophosphate (R00425, EC 3.5.4.25). Catalysed by 3,4-dihydroxy 2-butanone 4-phosphate synthase / GTP cyclohydrolase II: OPIT5_03460, OPIT5_17690.
Step 2: 2,5-Diamino-6-(5-phospho-D-ribosylamino)pyrimidin-4(3H)-one <=> 5-Amino-6-(5'-phosphoribosylamino)uracil. 2,5-Diamino-6-(5-phospho-D-ribosylamino)pyrimidin-4(3H)-one + H2O <=> 5-Amino-6-(5'-phosphoribosylamino)uracil + Ammonia (R03459, EC 3.5.4.26). Catalysed by diaminohydroxyphosphoribosylaminopyrimidine deaminase / 5-amino-6-(5-phosphoribosylamino)uracil reductase: OPIT5_18120.
Step 3: 5-Amino-6-(5'-phosphoribosylamino)uracil <=> 5-Amino-6-(5'-phospho-D-ribitylamino)uracil. 5-Amino-6-(5'-phospho-D-ribitylamino)uracil + NADP+ <=> 5-Amino-6-(5'-phosphoribosylamino)uracil + NADPH + H+ (R03458, EC 1.1.1.193). Catalysed by diaminohydroxyphosphoribosylaminopyrimidine deaminase / 5-amino-6-(5-phosphoribosylamino)uracil reductase: OPIT5_18120.
Step 4: 5-Amino-6-(5'-phospho-D-ribitylamino)uracil <=> 5-Amino-6-(1-D-ribitylamino)uracil. Reaction R07280. No gene is listed for this step.
Step 5: New starting compound: D-Ribulose 5-phosphate <=> L-3,4-Dihydroxybutan-2-one 4-phosphate. D-Ribulose 5-phosphate <=> L-3,4-Dihydroxybutan-2-one 4-phosphate + Formate (R07281, EC 4.1.99.12). Catalysed by 3,4-dihydroxy 2-butanone 4-phosphate synthase / GTP cyclohydrolase II: OPIT5_03460, OPIT5_17690.
Step 6: 5-Amino-6-(1-D-ribitylamino)uracil + L-3,4-Dihydroxybutan-2-one 4-phosphate <=> 6,7-Dimethyl-8-(D-ribityl)lumazine. 5-Amino-6-(1-D-ribitylamino)uracil + L-3,4-Dihydroxybutan-2-one 4-phosphate <=> 6,7-Dimethyl-8-(D-ribityl)lumazine + 2 H2O + Orthophosphate (R04457, EC 2.5.1.78). Catalysed by 6,7-dimethyl-8-ribityllumazine synthase: OPIT5_21485.
Step 7: 6,7-Dimethyl-8-(D-ribityl)lumazine <=> Riboflavin. 2 6,7-Dimethyl-8-(D-ribityl)lumazine <=> Riboflavin + 5-Amino-6-(1-D-ribitylamino)uracil (R00066, EC 2.5.1.9). Catalysed by riboflavin synthase: OPIT5_22955.
Step 8: Riboflavin <=> FMN. ATP + Riboflavin <=> ADP + FMN (R00549, EC 2.7.1.26). Catalysed by riboflavin kinase / FMN adenylyltransferase: OPIT5_07625.
Step 9: FMN <=> FAD. ATP + FMN <=> Diphosphate + FAD (R00161, EC 2.7.7.2). Catalysed by riboflavin kinase / FMN adenylyltransferase: OPIT5_07625.

Menaquinone biosynthesis, chorismate (+ polyprenyl-PP) => menaquinol (module M00116, partly present)
Step 1: Chorismate <=> Isochorismate (R01717, EC 5.4.4.2). Catalysed by menaquinone-specific isochorismate synthase: OPIT5_19020.
Step 2: Isochorismate <=> 2-Succinyl-5-enolpyruvyl-6-hydroxy-3-cyclohexene-1-carboxylate. Isochorismate + 2-Oxoglutarate <=> 2-Succinyl-5-enolpyruvyl-6-hydroxy-3-cyclohexene-1-carboxylate + CO2 (R08165, EC 2.2.1.9). Catalysed by 2-succinyl-5-enolpyruvyl-6-hydroxy-3-cyclohexene-1-carboxylate synthase: OPIT5_30555.
Step 3: 2-Succinyl-5-enolpyruvyl-6-hydroxy-3-cyclohexene-1-carboxylate <=> (1R,6R)-6-Hydroxy-2-succinylcyclohexa-2,4-diene-1-carboxylate. Reaction R08166. No gene is listed for this step.
Step 4: (1R,6R)-6-Hydroxy-2-succinylcyclohexa-2,4-diene-1-carboxylate <=> 2-Succinylbenzoate. 2-Succinylbenzoate + H2O <=> (1R,6R)-6-Hydroxy-2-succinylcyclohexa-2,4-diene-1-carboxylate (R04031, EC 4.2.1.113). Catalysed by o-succinylbenzoate synthase: OPIT5_07770.
Step 5: 2-Succinylbenzoate <=> 2-Succinylbenzoyl-CoA. ATP + 2-Succinylbenzoate + CoA <=> AMP + Diphosphate + 2-Succinylbenzoyl-CoA (R04030, EC 6.2.1.26). Catalysed by o-succinylbenzoate---CoA ligase: OPIT5_02680.
Step 6: 2-Succinylbenzoyl-CoA <=> 1,4-Dihydroxy-2-naphthoyl-CoA. 2-Succinylbenzoyl-CoA <=> 1,4-Dihydroxy-2-naphthoyl-CoA + H2O (R07263, EC 4.1.3.36). Catalysed by naphthoate synthase: OPIT5_16600.
Step 7: 1,4-Dihydroxy-2-naphthoyl-CoA <=> 1,4-Dihydroxy-2-naphthoate. 1,4-Dihydroxy-2-naphthoyl-CoA + H2O <=> 1,4-Dihydroxy-2-naphthoate + CoA (R07262, EC 3.1.2.28). Catalysed by 1,4-dihydroxy-2-naphthoyl-CoA hydrolase: OPIT5_19865.
Step 8: 1,4-Dihydroxy-2-naphthoate + all-trans-Polyprenyl diphosphate <=> Demethylmenaquinol. all-trans-Polyprenyl diphosphate + 1,4-Dihydroxy-2-naphthoate <=> Demethylmenaquinol + Diphosphate + CO2 (R10757, EC 2.5.1.74). Catalysed by 1,4-dihydroxy-2-naphthoate polyprenyltransferase: OPIT5_19850.
Step 9: Demethylmenaquinol <=> Menaquinol. Demethylmenaquinol + S-Adenosyl-L-methionine <=> Menaquinol + S-Adenosyl-L-homocysteine (R09736, EC 2.1.1.163). Catalysed by demethylmenaquinone methyltransferase / 2-methoxy-6-polyprenyl-1,4-benzoquinol methylase: OPIT5_27535.

C5 isoprenoid biosynthesis, non-mevalonate pathway (module M00096, partly present)
Step 1: D-Glyceraldehyde 3-phosphate + Pyruvate <=> 1-Deoxy-D-xylulose 5-phosphate. Pyruvate + D-Glyceraldehyde 3-phosphate <=> 1-Deoxy-D-xylulose 5-phosphate + CO2 (R05636, EC 2.2.1.7). Catalysed by 1-deoxy-D-xylulose-5-phosphate synthase: OPIT5_17245.
Step 2: 1-Deoxy-D-xylulose 5-phosphate <=> 2-C-Methyl-D-erythritol 4-phosphate. 2-C-Methyl-D-erythritol 4-phosphate + NADP+ <=> 1-Deoxy-D-xylulose 5-phosphate + NADPH + H+ (R05688, EC 1.1.1.267). Catalysed by 1-deoxy-D-xylulose-5-phosphate reductoisomerase: OPIT5_25155.
Step 3: 2-C-Methyl-D-erythritol 4-phosphate <=> 4-(Cytidine 5'-diphospho)-2-C-methyl-D-erythritol. 2-C-Methyl-D-erythritol 4-phosphate + CTP <=> 4-(Cytidine 5'-diphospho)-2-C-methyl-D-erythritol + Diphosphate (R05633, EC 2.7.7.60). Catalysed by 2-C-methyl-D-erythritol 4-phosphate cytidylyltransferase: OPIT5_26145.
Step 4: 4-(Cytidine 5'-diphospho)-2-C-methyl-D-erythritol <=> 2-Phospho-4-(cytidine 5'-diphospho)-2-C-methyl-D-erythritol. 4-(Cytidine 5'-diphospho)-2-C-methyl-D-erythritol + ATP <=> 2-Phospho-4-(cytidine 5'-diphospho)-2-C-methyl-D-erythritol + ADP (R05634, EC 2.7.1.148). Catalysed by 4-diphosphocytidyl-2-C-methyl-D-erythritol kinase: OPIT5_14920.
Step 5: 2-Phospho-4-(cytidine 5'-diphospho)-2-C-methyl-D-erythritol <=> 2-C-Methyl-D-erythritol 2,4-cyclodiphosphate. 2-Phospho-4-(cytidine 5'-diphospho)-2-C-methyl-D-erythritol <=> 2-C-Methyl-D-erythritol 2,4-cyclodiphosphate + CMP (R05637, EC 4.6.1.12). Catalysed by 2-C-methyl-D-erythritol 2,4-cyclodiphosphate synthase: OPIT5_24205.
Step 6: 2-C-Methyl-D-erythritol 2,4-cyclodiphosphate <=> 1-Hydroxy-2-methyl-2-butenyl 4-diphosphate. 2-C-Methyl-D-erythritol 2,4-cyclodiphosphate + 2 Reduced ferredoxin <=> 1-Hydroxy-2-methyl-2-butenyl 4-diphosphate + H2O + 2 Oxidized ferredoxin (R08689, EC 1.17.7.1). Catalysed by (E)-4-hydroxy-3-methylbut-2-enyl-diphosphate synthase: OPIT5_25145. Alternatively: 1-Hydroxy-2-methyl-2-butenyl 4-diphosphate + H2O + Oxidized flavodoxin <=> 2-C-Methyl-D-erythritol 2,4-cyclodiphosphate + Reduced flavodoxin (R10859, EC 1.17.7.3). Catalysed by (E)-4-hydroxy-3-methylbut-2-enyl-diphosphate synthase: OPIT5_25145.
Step 7: 1-Hydroxy-2-methyl-2-butenyl 4-diphosphate <=> Isopentenyl diphosphate. Reaction R05884. No gene is listed for this step.
Step 8: Isopentenyl diphosphate <=> Dimethylallyl diphosphate. Reaction R01123. No gene is listed for this step.

Shikimate pathway, phosphoenolpyruvate + erythrose-4P => chorismate (module M00022, partly present)
Step 1: Phosphoenolpyruvate + D-Erythrose 4-phosphate <=> 2-Dehydro-3-deoxy-D-arabino-heptonate 7-phosphate. Phosphoenolpyruvate + D-Erythrose 4-phosphate + H2O <=> 2-Dehydro-3-deoxy-D-arabino-heptonate 7-phosphate + Orthophosphate (R01826, EC 2.5.1.54). Catalysed by 3-deoxy-7-phosphoheptulonate synthase: OPIT5_18105; 3-deoxy-7-phosphoheptulonate synthase: OPIT5_09535.
Step 2: 2-Dehydro-3-deoxy-D-arabino-heptonate 7-phosphate <=> 3-Dehydroquinate. 2-Dehydro-3-deoxy-D-arabino-heptonate 7-phosphate <=> 3-Dehydroquinate + Orthophosphate (R03083, EC 4.2.3.4). Catalysed by 3-dehydroquinate synthase: OPIT5_25540.
Step 3: 3-Dehydroquinate <=> 3-Dehydroshikimate. 3-Dehydroquinate <=> 3-Dehydroshikimate + H2O (R03084, EC 4.2.1.10). Catalysed by 3-dehydroquinate dehydratase II: OPIT5_19900.
Step 4: 3-Dehydroshikimate <=> Shikimate. Shikimate + NADP+ <=> 3-Dehydroshikimate + NADPH + H+ (R02413, EC 1.1.1.25). Catalysed by shikimate dehydrogenase: OPIT5_11920.
Step 5: Shikimate <=> Shikimate 3-phosphate. ATP + Shikimate <=> ADP + Shikimate 3-phosphate (R02412, EC 2.7.1.71). Catalysed by shikimate kinase: aroK (OPIT5_27770).
Step 6: Shikimate 3-phosphate <=> 5-O-(1-Carboxyvinyl)-3-phosphoshikimate. Reaction R03460. No gene is listed for this step.
Step 7: 5-O-(1-Carboxyvinyl)-3-phosphoshikimate <=> Chorismate. 5-O-(1-Carboxyvinyl)-3-phosphoshikimate <=> Chorismate + Orthophosphate (R01714, EC 4.2.3.5). Catalysed by chorismate synthase: OPIT5_10610.

Ornithine-ammonia cycle (module M00978, partly present)
Step 1: Ammonia <=> L-Glutamine. ATP + L-Glutamate + Ammonia <=> ADP + Orthophosphate + L-Glutamine (R00253, EC 6.3.1.2). Catalysed by glutamine synthetase: OPIT5_03230, OPIT5_18725.
Step 2: L-Glutamine <=> Carbamoyl phosphate. 2 ATP + L-Glutamine + HCO3- + H2O <=> 2 ADP + Orthophosphate + L-Glutamate + Carbamoyl phosphate (R00575, EC 6.3.5.5). Catalysed by carbamoyl-phosphate synthase large subunit: carB (OPIT5_27165), carB (OPIT5_29825); carbamoyl-phosphate synthase small subunit: OPIT5_14790.
Step 3: Carbamoyl phosphate <=> L-Citrulline. Carbamoyl phosphate + L-Ornithine <=> Orthophosphate + L-Citrulline (R01398, EC 2.1.3.3). Catalysed by ornithine carbamoyltransferase: OPIT5_09755.
Step 4: L-Citrulline <=> N-(L-Arginino)succinate. ATP + L-Citrulline + L-Aspartate <=> AMP + Diphosphate + N-(L-Arginino)succinate (R01954, EC 6.3.4.5). Catalysed by argininosuccinate synthase: OPIT5_12160.
Step 5: N-(L-Arginino)succinate <=> L-Arginine. N-(L-Arginino)succinate <=> Fumarate + L-Arginine (R01086, EC 4.3.2.1). Catalysed by argininosuccinate lyase: OPIT5_07030.
Step 6: L-Arginine <=> CO2 + Ammonia. Reaction R13308. No gene is listed for this step.

Glyoxylate cycle (module M00012, partly present)
Step 1: Acetyl-CoA + Oxaloacetate <=> Citrate. Citrate + CoA <=> Acetyl-CoA + H2O + Oxaloacetate (R00351, EC 2.3.3.1). Catalysed by citrate synthase: gltA (OPIT5_19700).
Step 2: Citrate <=> cis-Aconitate. Citrate <=> cis-Aconitate + H2O (R01325, EC 4.2.1.3). Catalysed by aconitate hydratase A / 2-methylisocitrate dehydratase: acnA (OPIT5_16815).
Step 3: cis-Aconitate <=> Isocitrate. Isocitrate <=> cis-Aconitate + H2O (R01900, EC 4.2.1.3). Catalysed by aconitate hydratase A / 2-methylisocitrate dehydratase: acnA.
Step 4: Isocitrate <=> Glyoxylate. Reaction R00479. No gene is listed for this step.
Step 5: Acetyl-CoA + Glyoxylate => (S)-Malate. Reaction R00472 or R00473 then R10612. No gene is listed for this step.
Step 6: (S)-Malate <=> Oxaloacetate. (S)-Malate + NAD+ <=> Oxaloacetate + NADH + H+ (R00342, EC 1.1.1.37). Catalysed by malate dehydrogenase: OPIT5_04620.

C10-C20 isoprenoid biosynthesis, bacteria (module M00364, partly present)
Step 1: Dimethylallyl diphosphate + Isopentenyl diphosphate <=> Geranyl diphosphate. Dimethylallyl diphosphate + Isopentenyl diphosphate <=> Diphosphate + Geranyl diphosphate (R01658, EC 2.5.1.1). Catalysed by geranylgeranyl diphosphate synthase, type II: OPIT5_03120.
Step 2: Geranyl diphosphate + Isopentenyl diphosphate <=> trans,trans-Farnesyl diphosphate. Geranyl diphosphate + Isopentenyl diphosphate <=> Diphosphate + trans,trans-Farnesyl diphosphate (R02003, EC 2.5.1.10). Catalysed by geranylgeranyl diphosphate synthase, type II: OPIT5_03120.
Step 3: trans,trans-Farnesyl diphosphate + Isopentenyl diphosphate <=> Geranylgeranyl diphosphate. trans,trans-Farnesyl diphosphate + Isopentenyl diphosphate <=> Diphosphate + Geranylgeranyl diphosphate (R02061, EC 2.5.1.29). Catalysed by geranylgeranyl diphosphate synthase, type II: OPIT5_03120.

Trehalose biosynthesis, D-glucose-1P => trehalose (module M00565, partly present)
Step 1: D-Glucose 1-phosphate <=> ADP-glucose. ATP + D-Glucose 1-phosphate <=> Diphosphate + ADP-glucose (R00948, EC 2.7.7.27). Catalysed by glucose-1-phosphate adenylyltransferase: glgC (OPIT5_20510).
Step 2: ADP-glucose <=> Amylose. ADP-glucose + Amylose <=> ADP + Amylose (R02421, EC 2.4.1.21). Catalysed by starch synthase: OPIT5_13955, OPIT5_28355.
Step 3: Amylose <=> Starch (R02110, EC 2.4.1.18). Catalysed by 1,4-alpha-glucan branching enzyme: OPIT5_23655.
Step 4: Starch <=> Maltodextrin. Reaction R11261. No gene is listed for this step.
Step 5: Maltodextrin <=> 1-alpha-D-[(1->4)-alpha-D-Glucosyl](n-1)-alpha-D-glucopyranoside. Reaction R01824. No gene is listed for this step.
Step 6: 1-alpha-D-[(1->4)-alpha-D-Glucosyl](n-1)-alpha-D-glucopyranoside <=> alpha,alpha-Trehalose. Reaction R11256. No gene is listed for this step.

Further reactions
  2-Phosphoglycolate <=> Glycolate. 2-Phosphoglycolate + H2O <=> Glycolate + Orthophosphate (R01334, EC 3.1.3.18). Catalysed by phosphoglycolate phosphatase: OPIT5_18605, OPIT5_24140.
  Glycolate + Oxygen <=> Glyoxylate + Hydrogen peroxide (R00475, EC 1.1.3.15). Catalysed by glycolate dehydrogenase FAD-linked subunit: OPIT5_11990, OPIT5_25980; glycolate dehydrogenase iron-sulfur subunit: OPIT5_25985.
  Hydrogen peroxide <=> Oxygen. 2 Hydrogen peroxide <=> Oxygen + 2 H2O (R00009, EC 1.11.1.6). Catalysed by catalase: OPIT5_05875.
  Glyoxylate + L-Glutamate <=> 2-Oxoglutarate + Glycine. Glycine + 2-Oxoglutarate <=> Glyoxylate + L-Glutamate (R00372, EC 2.6.1.-). Catalysed by 2-aminoadipate transaminase: OPIT5_30855.
  Glycine <=> L-Serine. 5,10-Methylenetetrahydrofolate + Glycine + H2O <=> Tetrahydrofolate + L-Serine (R00945, EC 2.1.2.1). Catalysed by glycine hydroxymethyltransferase: glyA (OPIT5_05445).
  Glycine <=> Ammonia. Glycine + Tetrahydrofolate + NAD+ <=> 5,10-Methylenetetrahydrofolate + Ammonia + CO2 + NADH + H+ (R01221, EC 1.4.1.27). Catalysed by glycine cleavage system P protein (glycine dehydrogenase): OPIT5_08555; dihydrolipoyl dehydrogenase: OPIT5_03685, OPIT5_18295; glycine cleavage system T protein (aminomethyltransferase): OPIT5_15980; glycine cleavage system H protein: OPIT5_15985.
  2-Methoxy-6-all-trans-polyprenyl-1,4-benzoquinol <=> 5-Methoxy-2-methyl-3-(all-trans-polyprenyl)benzene-1,4-diol. S-Adenosyl-L-methionine + 2-Methoxy-6-all-trans-polyprenyl-1,4-benzoquinol <=> S-Adenosyl-L-homocysteine + 5-Methoxy-2-methyl-3-(all-trans-polyprenyl)benzene-1,4-diol (R09737, EC 2.1.1.201). Catalysed by demethylmenaquinone methyltransferase / 2-methoxy-6-polyprenyl-1,4-benzoquinol methylase: OPIT5_27535.
  D-Fructose 6-phosphate <=> D-Mannose 6-phosphate. D-Mannose 6-phosphate <=> D-Fructose 6-phosphate (R00772, EC 5.3.1.8). Catalysed by mannose-6-phosphate isomerase: OPIT5_09540, OPIT5_10690, OPIT5_14900, OPIT5_23320.
  D-Mannose 1-phosphate <=> GDP-mannose. GTP + D-Mannose 1-phosphate <=> Diphosphate + GDP-mannose (R00885, EC 2.7.7.13). Catalysed by mannose-1-phosphate guanylyltransferase: OPIT5_30840.
  L-Galactose <=> L-Galactono-1,4-lactone. L-Galactose + NAD+ <=> L-Galactono-1,4-lactone + NADH + H+ (R07675, EC 1.1.1.122). Catalysed by D-threo-aldose 1-dehydrogenase: OPIT5_26795.
  Uroporphyrinogen III <=> Precorrin 2. 2 S-Adenosyl-L-methionine + Uroporphyrinogen III <=> 2 S-Adenosyl-L-homocysteine + Precorrin 2 (R03194, EC 2.1.1.107). Catalysed by uroporphyrinogen III methyltransferase / synthase: OPIT5_02110.
  Anthraniloyl-CoA <=> 2-Methylquinolin-4-ol. Anthraniloyl-CoA + 2 Malonyl-CoA <=> 2-Methylquinolin-4-ol + 3 CO2 + 3 CoA (R12049, EC 2.3.1.-). Catalysed by acyl carrier protein: OPIT5_11075, OPIT5_11080, acpP (OPIT5_16105).
  Indoleglycerol phosphate <=> Indole. Indoleglycerol phosphate <=> Indole + D-Glyceraldehyde 3-phosphate (R02340, EC 4.2.1.20). Catalysed by tryptophan synthase alpha chain: trpA; tryptophan synthase beta chain: OPIT5_09760, OPIT5_27510.
  L-Methionine <=> S-Adenosyl-L-methionine. Orthophosphate + Diphosphate + S-Adenosyl-L-methionine <=> ATP + L-Methionine + H2O (R00177, EC 2.5.1.6). Catalysed by S-adenosylmethionine synthetase: OPIT5_07330.
  dTDP-glucose <=> dTDP-4-oxo-6-deoxy-D-glucose. dTDP-glucose <=> dTDP-4-oxo-6-deoxy-D-glucose + H2O (R06513, EC 4.2.1.46). Catalysed by dTDP-glucose 4,6-dehydratase: OPIT5_26695.
  Chorismate <=> Prephenate (R01715, EC 5.4.99.5). Catalysed by chorismate mutase / prephenate dehydratase: OPIT5_03410.
  Prephenate <=> Phenylpyruvate. Prephenate <=> Phenylpyruvate + H2O + CO2 (R01373, EC 4.2.1.51). Catalysed by chorismate mutase / prephenate dehydratase: OPIT5_03410.
  Phenylpyruvate <=> L-Phenylalanine. L-Phenylalanine + 2-Oxoglutarate <=> Phenylpyruvate + L-Glutamate (R00694, EC 2.6.1.1, 2.6.1.9). Catalysed by aspartate aminotransferase: OPIT5_30745; histidinol-phosphate aminotransferase: OPIT5_19825, OPIT5_28685.
  L-Arogenate <=> L-Phenylalanine. L-Arogenate <=> L-Phenylalanine + H2O + CO2 (R00691, EC 4.2.1.51). Catalysed by chorismate mutase / prephenate dehydratase: OPIT5_03410.
  trans,trans-Farnesyl diphosphate <=> di-trans,poly-cis-Undecaprenyl diphosphate. trans,trans-Farnesyl diphosphate + 8 Isopentenyl diphosphate <=> di-trans,poly-cis-Undecaprenyl diphosphate + 8 Diphosphate (R06447, EC 2.5.1.31). Catalysed by undecaprenyl diphosphate synthase: OPIT5_25165.
  trans,trans-Farnesyl diphosphate <=> all-trans-Octaprenyl diphosphate. trans,trans-Farnesyl diphosphate + 5 Isopentenyl diphosphate <=> all-trans-Octaprenyl diphosphate + 5 Diphosphate (R09248, EC 2.5.1.90). Catalysed by octaprenyl-diphosphate synthase: OPIT5_13500.
